Pathway: Biosynthesis of amino acids - Thermoflavifilum sp.
KEGG pathway theo01230
Organism: Thermoflavifilum sp. (Prokaryotes > Bacteria > Bacteroidota > Thermoflavifilum)
Projected from a reference pathway through KEGG orthologs, so not all of it need apply to this organism.
Class: Pathway map

This map presents a modular architecture of the biosynthesis pathways of twenty amino acids, which may be viewed as consisting of the core part and its extensions. The core part is the KEGG module for conversion of three-carbon compounds from glyceraldehyde-3P to pyruvate, together with the pathways around serine and glycine. This KEGG module is the most conserved one in the KEGG MODULE database and is found in almost all the completely sequenced genomes. The extensions are the pathways containing the reaction modules RM001, RM033, RM032, and RM002 for biosynthesis of branched-chain amino acids (left) and basic amino acids (bottom), and the pathways for biosynthesis of histidine and aromatic amino acids (top right). It is interesting to note that the so-called essential amino acids that cannot be synthesized in human and other organisms generally appear in these extensions. Furthermore, the bottom extension of basic amino acids appears to be most divergent containing multiple pathways for lysine biosynthesis and multiple gene sets for arginine biosynthesis.

Lysine biosynthesis, DAP aminotransferase pathway, aspartate => lysine (module M00527, complete in this genome):
1. L-Aspartate => 4-Phospho-L-aspartate. ATP + L-Aspartate <=> ADP + 4-Phospho-L-aspartate (R00480, EC 2.7.2.4). Catalysed by aspartate kinase: IMW88_11390, IMW88_12045.
2. 4-Phospho-L-aspartate => L-Aspartate 4-semialdehyde. L-Aspartate 4-semialdehyde + Orthophosphate + NADP+ <=> 4-Phospho-L-aspartate + NADPH + H+ (R02291, EC 1.2.1.11). Catalysed by aspartate-semialdehyde dehydrogenase: IMW88_04135.
3. L-Aspartate 4-semialdehyde => (2S,4S)-4-Hydroxy-2,3,4,5-tetrahydrodipicolinate. L-Aspartate 4-semialdehyde + Pyruvate <=> (2S,4S)-4-Hydroxy-2,3,4,5-tetrahydrodipicolinate + H2O (R10147, EC 4.3.3.7). Catalysed by 4-hydroxy-tetrahydrodipicolinate synthase: IMW88_00595.
4. (2S,4S)-4-Hydroxy-2,3,4,5-tetrahydrodipicolinate => 2,3,4,5-Tetrahydrodipicolinate. 2,3,4,5-Tetrahydrodipicolinate + NAD+ + H2O <=> (2S,4S)-4-Hydroxy-2,3,4,5-tetrahydrodipicolinate + NADH + H+ (R04198, EC 1.17.1.8). Catalysed by 4-hydroxy-tetrahydrodipicolinate reductase: dapB (IMW88_01210). Alternatively: 2,3,4,5-Tetrahydrodipicolinate + NADP+ + H2O <=> (2S,4S)-4-Hydroxy-2,3,4,5-tetrahydrodipicolinate + NADPH + H+ (R04199, EC 1.17.1.8). Catalysed by 4-hydroxy-tetrahydrodipicolinate reductase: dapB.
5. 2,3,4,5-Tetrahydrodipicolinate => LL-2,6-Diaminoheptanedioate. LL-2,6-Diaminoheptanedioate + 2-Oxoglutarate <=> 2,3,4,5-Tetrahydrodipicolinate + L-Glutamate + H2O (R07613, EC 2.6.1.83). Catalysed by LL-diaminopimelate aminotransferase: IMW88_09260.
6. LL-2,6-Diaminoheptanedioate <=> meso-2,6-Diaminoheptanedioate (R02735, EC 5.1.1.7). Catalysed by diaminopimelate epimerase: IMW88_08655.
7. meso-2,6-Diaminoheptanedioate => L-Lysine. meso-2,6-Diaminoheptanedioate <=> L-Lysine + CO2 (R00451, EC 4.1.1.20). Catalysed by diaminopimelate decarboxylase: lysA (IMW88_02555).

Histidine biosynthesis, PRPP => histidine (module M00026, complete in this genome):
1. 5-Phospho-alpha-D-ribose 1-diphosphate => 1-(5-Phospho-D-ribosyl)-ATP. 1-(5-Phospho-D-ribosyl)-ATP + Diphosphate <=> ATP + 5-Phospho-alpha-D-ribose 1-diphosphate (R01071, EC 2.4.2.17). Catalysed by ATP phosphoribosyltransferase: IMW88_00825.
2. 1-(5-Phospho-D-ribosyl)-ATP => Phosphoribosyl-AMP. 1-(5-Phospho-D-ribosyl)-ATP + H2O <=> Phosphoribosyl-AMP + Diphosphate (R04035, EC 3.6.1.31). Catalysed by phosphoribosyl-AMP cyclohydrolase / phosphoribosyl-ATP pyrophosphohydrolase: IMW88_00895.
3. Phosphoribosyl-AMP => 5-(5-Phospho-D-ribosylaminoformimino)-1-(5-phosphoribosyl)-imidazole-4-carboxamide. Phosphoribosyl-AMP + H2O <=> 5-(5-Phospho-D-ribosylaminoformimino)-1-(5-phosphoribosyl)-imidazole-4-carboxamide (R04037, EC 3.5.4.19). Catalysed by phosphoribosyl-AMP cyclohydrolase / phosphoribosyl-ATP pyrophosphohydrolase: IMW88_00895.
4. 5-(5-Phospho-D-ribosylaminoformimino)-1-(5-phosphoribosyl)-imidazole-4-carboxamide <=> N-(5'-Phospho-D-1'-ribulosylformimino)-5-amino-1-(5''-phospho-D-ribosyl)-4-imidazolecarboxamide (R04640, EC 5.3.1.16). Catalysed by phosphoribosylformimino-5-aminoimidazole carboxamide ribotide isomerase: hisA (IMW88_00885).
5. N-(5'-Phospho-D-1'-ribulosylformimino)-5-amino-1-(5''-phospho-D-ribosyl)-4-imidazolecarboxamide => D-erythro-1-(Imidazol-4-yl)glycerol 3-phosphate. N-(5'-Phospho-D-1'-ribulosylformimino)-5-amino-1-(5''-phospho-D-ribosyl)-4-imidazolecarboxamide + L-Glutamine <=> D-erythro-1-(Imidazol-4-yl)glycerol 3-phosphate + 1-(5'-Phosphoribosyl)-5-amino-4-imidazolecarboxamide + L-Glutamate (R04558, EC 4.3.2.10). Catalysed by imidazole glycerol-phosphate synthase subunit HisF: hisF (IMW88_00890); imidazole glycerol-phosphate synthase subunit HisH: hisH (IMW88_00880).
6. D-erythro-1-(Imidazol-4-yl)glycerol 3-phosphate => 3-(Imidazol-4-yl)-2-oxopropyl phosphate. D-erythro-1-(Imidazol-4-yl)glycerol 3-phosphate <=> 3-(Imidazol-4-yl)-2-oxopropyl phosphate + H2O (R03457, EC 4.2.1.19). Catalysed by imidazoleglycerol-phosphate dehydratase / histidinol-phosphatase: hisB (IMW88_00840).
7. 3-(Imidazol-4-yl)-2-oxopropyl phosphate => L-Histidinol phosphate. L-Histidinol phosphate + 2-Oxoglutarate <=> 3-(Imidazol-4-yl)-2-oxopropyl phosphate + L-Glutamate (R03243, EC 2.6.1.9). Catalysed by histidinol-phosphate aminotransferase: hisC (IMW88_00835).
8. L-Histidinol phosphate => L-Histidinol. L-Histidinol phosphate + H2O <=> L-Histidinol + Orthophosphate (R03013, EC 3.1.3.15). Catalysed by imidazoleglycerol-phosphate dehydratase / histidinol-phosphatase: hisB.
9. L-Histidinol => L-Histidinal. L-Histidinol + NAD+ <=> L-Histidinal + NADH + H+ (R03012, EC 1.1.1.23). Catalysed by histidinol dehydrogenase: hisD (IMW88_00830).
10. L-Histidinal => L-Histidine. L-Histidinal + H2O + NAD+ <=> L-Histidine + NADH + H+ (R01163, EC 1.1.1.23). Catalysed by histidinol dehydrogenase: hisD.

Tryptophan biosynthesis, chorismate => tryptophan (module M00023, complete in this genome):
1. Chorismate => Anthranilate. Chorismate + Ammonia <=> Anthranilate + Pyruvate + H2O (R00985, EC 4.1.3.27). Catalysed by anthranilate synthase component I: IMW88_00845; anthranilate synthase component II: IMW88_00850. Alternatively: Chorismate + L-Glutamine <=> Anthranilate + Pyruvate + L-Glutamate (R00986, EC 4.1.3.27). Catalysed by anthranilate synthase component I: IMW88_00845; anthranilate synthase component II: IMW88_00850.
2. Anthranilate => N-(5-Phospho-D-ribosyl)anthranilate. N-(5-Phospho-D-ribosyl)anthranilate + Diphosphate <=> Anthranilate + 5-Phospho-alpha-D-ribose 1-diphosphate (R01073, EC 2.4.2.18). Catalysed by anthranilate phosphoribosyltransferase: trpD (IMW88_00855).
3. N-(5-Phospho-D-ribosyl)anthranilate <=> 1-(2-Carboxyphenylamino)-1-deoxy-D-ribulose 5-phosphate (R03509, EC 5.3.1.24). Catalysed by phosphoribosylanthranilate isomerase: IMW88_00865.
4. 1-(2-Carboxyphenylamino)-1-deoxy-D-ribulose 5-phosphate => Indoleglycerol phosphate. 1-(2-Carboxyphenylamino)-1-deoxy-D-ribulose 5-phosphate <=> Indoleglycerol phosphate + CO2 + H2O (R03508, EC 4.1.1.48). Catalysed by indole-3-glycerol phosphate synthase: trpC (IMW88_00860).
5. Indoleglycerol phosphate => L-Tryptophan. L-Serine + Indoleglycerol phosphate <=> L-Tryptophan + D-Glyceraldehyde 3-phosphate + H2O (R02722, EC 4.2.1.20). Catalysed by tryptophan synthase alpha chain: IMW88_00875; tryptophan synthase beta chain: trpB (IMW88_00870).

Glycolysis, core module involving three-carbon compounds (module M00002, complete in this genome):
1. Glycerone phosphate <=> D-Glyceraldehyde 3-phosphate. D-Glyceraldehyde 3-phosphate <=> Glycerone phosphate (R01015, EC 5.3.1.1). Catalysed by triosephosphate isomerase (TIM): IMW88_10075.
2. D-Glyceraldehyde 3-phosphate <=> 3-Phospho-D-glyceroyl phosphate. D-Glyceraldehyde 3-phosphate + Orthophosphate + NAD+ <=> 3-Phospho-D-glyceroyl phosphate + NADH + H+ (R01061, EC 1.2.1.12). Catalysed by glyceraldehyde 3-phosphate dehydrogenase (phosphorylating): gap (IMW88_02395).
3. 3-Phospho-D-glyceroyl phosphate <=> 3-Phospho-D-glycerate. ATP + 3-Phospho-D-glycerate <=> ADP + 3-Phospho-D-glyceroyl phosphate (R01512, EC 2.7.2.3). Catalysed by phosphoglycerate kinase: IMW88_02390.
4. 3-Phospho-D-glycerate <=> 2-Phospho-D-glycerate. 2-Phospho-D-glycerate <=> 3-Phospho-D-glycerate (R01518, EC 5.4.2.11). Catalysed by 2,3-bisphosphoglycerate-dependent phosphoglycerate mutase: IMW88_10480.
5. 2-Phospho-D-glycerate <=> Phosphoenolpyruvate. 2-Phospho-D-glycerate <=> Phosphoenolpyruvate + H2O (R00658, EC 4.2.1.11). Catalysed by enolase 1/2/3: eno (IMW88_06475).
6. Phosphoenolpyruvate => Pyruvate. ATP + Pyruvate <=> ADP + Phosphoenolpyruvate (R00200, EC 2.7.1.40). Catalysed by pyruvate kinase: pyk (IMW88_10965).

Pentose phosphate pathway, non-oxidative phase, fructose-6P => ribose-5P (module M00007, complete in this genome):
1. D-Fructose 6-phosphate + D-Glyceraldehyde 3-phosphate <=> D-Erythrose 4-phosphate + D-Xylulose 5-phosphate (R01067, EC 2.2.1.1). Catalysed by transketolase: IMW88_02995, IMW88_06285.
2. D-Erythrose 4-phosphate + D-Fructose 6-phosphate <=> Sedoheptulose 7-phosphate + D-Glyceraldehyde 3-phosphate. Sedoheptulose 7-phosphate + D-Glyceraldehyde 3-phosphate <=> D-Erythrose 4-phosphate + D-Fructose 6-phosphate (R08575, EC 2.2.1.2). Catalysed by transaldolase: fsa (IMW88_00810).
3. Sedoheptulose 7-phosphate + D-Glyceraldehyde 3-phosphate <=> D-Ribose 5-phosphate + D-Xylulose 5-phosphate (R01641, EC 2.2.1.1). Catalysed by transketolase: IMW88_02995, IMW88_06285.
4. D-Xylulose 5-phosphate <=> D-Ribulose 5-phosphate. D-Ribulose 5-phosphate <=> D-Xylulose 5-phosphate (R01529, EC 5.1.3.1). Catalysed by ribulose-phosphate 3-epimerase: rpe (IMW88_10105).
5. D-Ribulose 5-phosphate <=> D-Ribose 5-phosphate. D-Ribose 5-phosphate <=> D-Ribulose 5-phosphate (R01056, EC 5.3.1.6). Catalysed by ribose 5-phosphate isomerase A: rpiA (IMW88_04985).

Citrate cycle, first carbon oxidation, oxaloacetate => 2-oxoglutarate (module M00010, complete in this genome):
1. Oxaloacetate + Acetyl-CoA => Citrate. Citrate + CoA <=> Acetyl-CoA + H2O + Oxaloacetate (R00351, EC 2.3.3.1, 2.3.3.5). Catalysed by citrate synthase: IMW88_02295; 2-methylcitrate synthase: prpC (IMW88_08180).
2. Citrate => Isocitrate. Citrate <=> cis-Aconitate + H2O (R01325, EC 4.2.1.3). Catalysed by aconitate hydratase: acnA (IMW88_11805). Then: Isocitrate <=> cis-Aconitate + H2O (R01900, EC 4.2.1.3). Catalysed by aconitate hydratase: acnA. Alternatively: Citrate <=> Isocitrate (R01324, EC 4.2.1.3). Catalysed by aconitate hydratase: acnA.
3. Isocitrate => 2-Oxoglutarate. Isocitrate + NADP+ <=> Oxalosuccinate + NADPH + H+ (R01899, EC 1.1.1.42). Catalysed by isocitrate dehydrogenase: icd (IMW88_09375), IMW88_10555. Then: Oxalosuccinate <=> 2-Oxoglutarate + CO2 (R00268, EC 1.1.1.42). Catalysed by isocitrate dehydrogenase: icd, IMW88_10555. Alternatively: Isocitrate + NADP+ <=> 2-Oxoglutarate + CO2 + NADPH + H+ (R00267, EC 1.1.1.42). Catalysed by isocitrate dehydrogenase: icd, IMW88_10555.

Valine/isoleucine biosynthesis, pyruvate => valine / 2-oxobutanoate => isoleucine (module M00019, partly present):
1. Pyruvate => (S)-2-Acetolactate. (S)-2-Acetolactate + CO2 <=> 2 Pyruvate (R00226, EC 2.2.1.6). Catalysed by acetolactate synthase I/II/III large subunit: ilvB (IMW88_00395).
2. (S)-2-Acetolactate <=> 3-Hydroxy-3-methyl-2-oxobutanoic acid (R05071, EC 1.1.1.86). Catalysed by ketol-acid reductoisomerase: ilvC (IMW88_00385).
3. 3-Hydroxy-3-methyl-2-oxobutanoic acid => (R)-2,3-Dihydroxy-3-methylbutanoate. (R)-2,3-Dihydroxy-3-methylbutanoate + NADP+ <=> 3-Hydroxy-3-methyl-2-oxobutanoic acid + NADPH + H+ (R04440, EC 1.1.1.86). Catalysed by ketol-acid reductoisomerase: ilvC.
  Alternative to steps 2-3: (S)-2-Acetolactate => (R)-2,3-Dihydroxy-3-methylbutanoate. (R)-2,3-Dihydroxy-3-methylbutanoate + NADP+ <=> (S)-2-Acetolactate + NADPH + H+ (R04439, EC 1.1.1.86). Catalysed by ketol-acid reductoisomerase: ilvC.
4. (R)-2,3-Dihydroxy-3-methylbutanoate => 3-Methyl-2-oxobutanoic acid. (R)-2,3-Dihydroxy-3-methylbutanoate <=> 3-Methyl-2-oxobutanoic acid + H2O (R04441, EC 4.2.1.9). Catalysed by dihydroxy-acid dehydratase: ilvD (IMW88_00400).
5. 3-Methyl-2-oxobutanoic acid <=> L-Valine. L-Valine + 2-Oxoglutarate <=> 3-Methyl-2-oxobutanoic acid + L-Glutamate (R01214, EC 2.6.1.42). Catalysed by branched-chain amino acid aminotransferase: IMW88_07175, IMW88_07550.
6. New starting compound: 2-Oxobutanoate => (S)-2-Aceto-2-hydroxybutanoate. Pyruvate + 2-Oxobutanoate <=> (S)-2-Aceto-2-hydroxybutanoate + CO2 (R08648, EC 2.2.1.6). Catalysed by acetolactate synthase I/II/III large subunit: ilvB.
7. (S)-2-Aceto-2-hydroxybutanoate <=> (R)-3-Hydroxy-3-methyl-2-oxopentanoate (R05069, EC 1.1.1.86). Catalysed by ketol-acid reductoisomerase: ilvC.
8. (R)-3-Hydroxy-3-methyl-2-oxopentanoate => (R)-2,3-Dihydroxy-3-methylpentanoate. (R)-2,3-Dihydroxy-3-methylpentanoate + NADP+ <=> (R)-3-Hydroxy-3-methyl-2-oxopentanoate + NADPH + H+ (R05068, EC 1.1.1.86). Catalysed by ketol-acid reductoisomerase: ilvC.
9. (R)-2,3-Dihydroxy-3-methylpentanoate => (S)-3-Methyl-2-oxopentanoic acid. (R)-2,3-Dihydroxy-3-methylpentanoate <=> (S)-3-Methyl-2-oxopentanoic acid + H2O (R05070, EC 4.2.1.9). Catalysed by dihydroxy-acid dehydratase: ilvD.
10. (S)-3-Methyl-2-oxopentanoic acid <=> L-Isoleucine. L-Isoleucine + 2-Oxoglutarate <=> (S)-3-Methyl-2-oxopentanoic acid + L-Glutamate (R02199, EC 2.6.1.42). Catalysed by branched-chain amino acid aminotransferase: IMW88_07175, IMW88_07550.

Lysine biosynthesis, succinyl-DAP pathway, aspartate => lysine (module M00016, partly present):
1. L-Aspartate => 4-Phospho-L-aspartate. Reaction R00480 (IMW88_11390, IMW88_12045), as in step 1 of module M00527.
2. 4-Phospho-L-aspartate => L-Aspartate 4-semialdehyde. Reaction R02291 (IMW88_04135), as in step 2 of module M00527.
3. L-Aspartate 4-semialdehyde => (2S,4S)-4-Hydroxy-2,3,4,5-tetrahydrodipicolinate. Reaction R10147 (IMW88_00595), as in step 3 of module M00527.
4. (2S,4S)-4-Hydroxy-2,3,4,5-tetrahydrodipicolinate => 2,3,4,5-Tetrahydrodipicolinate. Reaction R04198 (dapB), as in step 4 of module M00527. Alternatively: Reaction R04199 (dapB), as in step 4 of module M00527.
5. 2,3,4,5-Tetrahydrodipicolinate => N-Succinyl-2-L-amino-6-oxoheptanedioate. Succinyl-CoA + 2,3,4,5-Tetrahydrodipicolinate + H2O <=> CoA + N-Succinyl-2-L-amino-6-oxoheptanedioate (R04365, EC 2.3.1.117). Catalysed by 2,3,4,5-tetrahydropyridine-2,6-dicarboxylate N-succinyltransferase: IMW88_02175.
6. N-Succinyl-2-L-amino-6-oxoheptanedioate => N-Succinyl-LL-2,6-diaminoheptanedioate. N-Succinyl-LL-2,6-diaminoheptanedioate + 2-Oxoglutarate <=> N-Succinyl-2-L-amino-6-oxoheptanedioate + L-Glutamate (R04475, EC 2.6.1.17). Catalysed by acetylornithine/N-succinyldiaminopimelate aminotransferase: IMW88_11485.
7. N-Succinyl-LL-2,6-diaminoheptanedioate => LL-2,6-Diaminoheptanedioate. Reaction R02734. No gene is listed for this step.
8. LL-2,6-Diaminoheptanedioate => meso-2,6-Diaminoheptanedioate. Reaction R02735 (IMW88_08655), as in step 6 of module M00527.
9. meso-2,6-Diaminoheptanedioate => L-Lysine. Reaction R00451 (lysA), as in step 7 of module M00527.

Arginine biosynthesis, glutamate => acetylcitrulline => arginine (module M00845, partly present):
1. L-Glutamate => N-Acetyl-L-glutamate. Reaction R00259. No gene is listed for this step.
2. N-Acetyl-L-glutamate => N-Acetyl-L-glutamate 5-phosphate. ATP + N-Acetyl-L-glutamate <=> ADP + N-Acetyl-L-glutamate 5-phosphate (R02649, EC 2.7.2.8). Catalysed by acetylglutamate kinase: argB (IMW88_11475).
3. N-Acetyl-L-glutamate 5-phosphate => N-Acetyl-L-glutamate 5-semialdehyde. N-Acetyl-L-glutamate 5-semialdehyde + Orthophosphate + NADP+ <=> N-Acetyl-L-glutamate 5-phosphate + NADPH + H+ (R03443, EC 1.2.1.38). Catalysed by N-acetyl-gamma-glutamyl-phosphate reductase: IMW88_11490.
4. N-Acetyl-L-glutamate 5-semialdehyde => N-Acetylornithine. N-Acetylornithine + 2-Oxoglutarate <=> N-Acetyl-L-glutamate 5-semialdehyde + L-Glutamate (R02283, EC 2.6.1.11). Catalysed by acetylornithine/N-succinyldiaminopimelate aminotransferase: IMW88_11485.
5. N-Acetylornithine + Carbamoyl phosphate => N-Acetyl-L-citrulline. Reaction R07245. No gene is listed for this step.
6. N-Acetyl-L-citrulline => L-Citrulline. N-Acetyl-L-citrulline + H2O <=> Acetate + L-Citrulline (R09107, EC 3.5.1.16). Catalysed by acetylornithine deacetylase: IMW88_11470.
7. L-Citrulline + L-Aspartate => N-(L-Arginino)succinate. ATP + L-Citrulline + L-Aspartate <=> AMP + Diphosphate + N-(L-Arginino)succinate (R01954, EC 6.3.4.5). Catalysed by argininosuccinate synthase: argG (IMW88_11495).
8. N-(L-Arginino)succinate => L-Arginine + Fumarate. N-(L-Arginino)succinate <=> Fumarate + L-Arginine (R01086, EC 4.3.2.1). Catalysed by argininosuccinate lyase: argH (IMW88_08705).

Shikimate pathway, phosphoenolpyruvate + erythrose-4P => chorismate (module M00022, partly present):
1. Phosphoenolpyruvate + D-Erythrose 4-phosphate => 2-Dehydro-3-deoxy-D-arabino-heptonate 7-phosphate. Reaction R01826. No gene is listed for this step.
2. 2-Dehydro-3-deoxy-D-arabino-heptonate 7-phosphate => 3-Dehydroquinate. 2-Dehydro-3-deoxy-D-arabino-heptonate 7-phosphate <=> 3-Dehydroquinate + Orthophosphate (R03083, EC 4.2.3.4). Catalysed by 3-dehydroquinate synthase: aroB (IMW88_09275).
3. 3-Dehydroquinate => 3-Dehydroshikimate. 3-Dehydroquinate <=> 3-Dehydroshikimate + H2O (R03084, EC 4.2.1.10). Catalysed by 3-dehydroquinate dehydratase II: aroQ (IMW88_07830).
4. 3-Dehydroshikimate => Shikimate. Reaction R02413. No gene is listed for this step.
5. Shikimate => Shikimate 3-phosphate. ATP + Shikimate <=> ADP + Shikimate 3-phosphate (R02412, EC 2.7.1.71). Catalysed by shikimate kinase: IMW88_10865.
6. Shikimate 3-phosphate => 5-O-(1-Carboxyvinyl)-3-phosphoshikimate. Phosphoenolpyruvate + Shikimate 3-phosphate <=> Orthophosphate + 5-O-(1-Carboxyvinyl)-3-phosphoshikimate (R03460, EC 2.5.1.19). Catalysed by 3-phosphoshikimate 1-carboxyvinyltransferase: aroA (IMW88_09280).
7. 5-O-(1-Carboxyvinyl)-3-phosphoshikimate => Chorismate. 5-O-(1-Carboxyvinyl)-3-phosphoshikimate <=> Chorismate + Orthophosphate (R01714, EC 4.2.3.5). Catalysed by chorismate synthase: IMW88_09285.

Methionine biosynthesis, aspartate => homoserine => methionine (module M00017, partly present):
1. L-Aspartate => 4-Phospho-L-aspartate. Reaction R00480 (IMW88_11390, IMW88_12045), as in step 1 of module M00527.
2. 4-Phospho-L-aspartate => L-Aspartate 4-semialdehyde. Reaction R02291 (IMW88_04135), as in step 2 of module M00527.
3. L-Aspartate 4-semialdehyde => L-Homoserine. Reaction R01773 or R01775. No gene is listed for this step.
4. L-Homoserine => O-Succinyl-L-homoserine. Reaction R01777. No gene is listed for this step.
5. O-Succinyl-L-homoserine => L-Cystathionine. Reaction R03260. No gene is listed for this step.
6. From the product of step 3: L-Homoserine => O-Phospho-L-homoserine. ATP + L-Homoserine <=> ADP + O-Phospho-L-homoserine (R01771, EC 2.7.1.39). Catalysed by homoserine kinase: IMW88_10490.
7. O-Phospho-L-homoserine => L-Cystathionine. Reaction R13363. No gene is listed for this step.
8. L-Cystathionine => L-Homocysteine. L-Cystathionine + H2O <=> L-Homocysteine + Ammonia + Pyruvate (R01286, EC 4.4.1.13). Catalysed by cysteine-S-conjugate beta-lyase: IMW88_04965.
9. L-Homocysteine => L-Methionine. 5-Methyltetrahydropteroyltri-L-glutamate + L-Homocysteine <=> Tetrahydropteroyltri-L-glutamate + L-Methionine (R04405, EC 2.1.1.14). Catalysed by 5-methyltetrahydropteroyltriglutamate--homocysteine methyltransferase: metE (IMW88_03505).

Phenylalanine biosynthesis, chorismate => phenylpyruvate => phenylalanine (module M00024, partly present):
1. Chorismate <=> Prephenate (R01715, EC 5.4.99.5). Catalysed by chorismate mutase: IMW88_09270.
2. Prephenate => Phenylpyruvate. Prephenate <=> Phenylpyruvate + H2O + CO2 (R01373, EC 4.2.1.51). Catalysed by prephenate dehydratase: IMW88_09255.
3. Phenylpyruvate => L-Phenylalanine. L-Phenylalanine + 2-Oxoglutarate <=> Phenylpyruvate + L-Glutamate (R00694, EC 2.6.1.1, 2.6.1.9). Catalysed by aspartate aminotransferase: IMW88_07770, IMW88_09555; histidinol-phosphate aminotransferase: hisC.

Tyrosine biosynthesis, chorismate => HPP => tyrosine (module M00025, partly present):
1. Chorismate => Prephenate. Reaction R01715 (IMW88_09270), as in step 1 of module M00024.
2. Prephenate => 3-(4-Hydroxyphenyl)pyruvate. Prephenate + NAD+ <=> 3-(4-Hydroxyphenyl)pyruvate + CO2 + NADH + H+ (R01728, EC 1.3.1.12). Catalysed by prephenate dehydrogenase: IMW88_09265.
3. 3-(4-Hydroxyphenyl)pyruvate => L-Tyrosine. L-Tyrosine + 2-Oxoglutarate <=> 3-(4-Hydroxyphenyl)pyruvate + L-Glutamate (R00734, EC 2.6.1.1, 2.6.1.9). Catalysed by aspartate aminotransferase: IMW88_07770, IMW88_09555; histidinol-phosphate aminotransferase: hisC.

Isoleucine biosynthesis, pyruvate => 2-oxobutanoate (module M00535, partly present):
1. Pyruvate => (R)-2-Methylmalate. Reaction R07399. No gene is listed for this step.
2. (R)-2-Methylmalate => 2-Methylmaleate. (R)-2-Methylmalate <=> 2-Methylmaleate + H2O (R03896, EC 4.2.1.35). Catalysed by 3-isopropylmalate/(R)-2-methylmalate dehydratase large subunit: leuC (IMW88_09345); 3-isopropylmalate/(R)-2-methylmalate dehydratase small subunit: leuD (IMW88_09350).
3. 2-Methylmaleate => D-erythro-3-Methylmalate. 2-Methylmaleate + H2O <=> D-erythro-3-Methylmalate (R03898, EC 4.2.1.35). Catalysed by 3-isopropylmalate/(R)-2-methylmalate dehydratase large subunit: leuC; 3-isopropylmalate/(R)-2-methylmalate dehydratase small subunit: leuD.
4. D-erythro-3-Methylmalate => 2-Oxobutanoate. 2-Oxobutanoate + CO2 + NADH + H+ <=> D-erythro-3-Methylmalate + NAD+ (R00994, EC 1.1.1.85). Catalysed by 3-isopropylmalate dehydrogenase: leuB (IMW88_09355).

Serine biosynthesis, glycerate-3P => serine (module M00020, partly present):
1. 3-Phospho-D-glycerate <=> 3-Phosphonooxypyruvate. 3-Phospho-D-glycerate + NAD+ <=> 3-Phosphonooxypyruvate + NADH + H+ (R01513, EC 1.1.1.95). Catalysed by D-3-phosphoglycerate dehydrogenase / 2-oxoglutarate reductase: IMW88_06860, serA (IMW88_10830).
2. 3-Phosphonooxypyruvate <=> O-Phospho-L-serine. O-Phospho-L-serine + 2-Oxoglutarate <=> 3-Phosphonooxypyruvate + L-Glutamate (R04173, EC 2.6.1.52). Catalysed by phosphoserine aminotransferase: serC (IMW88_04760).
3. O-Phospho-L-serine => L-Serine. Reaction R00582. No gene is listed for this step.

Further reactions:
  L-Threonine => 2-Oxobutanoate. L-Threonine <=> 2-Oxobutanoate + Ammonia (R00996, EC 4.3.1.19). Catalysed by threonine dehydratase: ilvA (IMW88_00380).
  L-Methionine => S-Adenosyl-L-methionine. Orthophosphate + Diphosphate + S-Adenosyl-L-methionine <=> ATP + L-Methionine + H2O (R00177, EC 2.5.1.6). Catalysed by S-adenosylmethionine synthetase: IMW88_11920.
  N-Acetylornithine => L-Ornithine. N-Acetylornithine + H2O <=> Acetate + L-Ornithine (R00669, EC 3.5.1.16). Catalysed by acetylornithine deacetylase: IMW88_11470.
  L-Arginine => L-Ornithine + Urea. L-Arginine + H2O <=> L-Ornithine + Urea (R00551, EC 3.5.3.1). Catalysed by arginase: IMW88_01915.
  O-Phospho-L-homoserine => L-Threonine. O-Phospho-L-homoserine + H2O <=> L-Threonine + Orthophosphate (R01466, EC 4.2.3.1). Catalysed by threonine synthase: thrC (IMW88_10485).
  D-Fructose 6-phosphate <=> D-Fructose 1,6-bisphosphate. ATP + D-Fructose 6-phosphate <=> ADP + D-Fructose 1,6-bisphosphate (R00756, EC 2.7.1.11). Catalysed by 6-phosphofructokinase 1: pfkA (IMW88_10970).
  D-Fructose 1,6-bisphosphate <=> D-Glyceraldehyde 3-phosphate. D-Fructose 1,6-bisphosphate <=> Glycerone phosphate + D-Glyceraldehyde 3-phosphate (R01068, EC 4.1.2.13). Catalysed by fructose-bisphosphate aldolase, class I: IMW88_00220.
  (S)-1-Pyrroline-5-carboxylate => L-Proline. L-Proline + NADP+ <=> (S)-1-Pyrroline-5-carboxylate + NADPH + H+ (R01251, EC 1.5.1.2). Catalysed by pyrroline-5-carboxylate reductase: proC (IMW88_03410).
  L-Arogenate => L-Phenylalanine. L-Arogenate <=> L-Phenylalanine + H2O + CO2 (R00691, EC 4.2.1.51). Catalysed by prephenate dehydratase: IMW88_09255.
  L-Serine => O-Acetyl-L-serine. L-Serine + Acetyl-CoA <=> O-Acetyl-L-serine + CoA (R00586, EC 2.3.1.30). Catalysed by serine O-acetyltransferase: IMW88_07510.
  L-Serine + L-Homocysteine => L-Cystathionine. L-Serine + L-Homocysteine <=> L-Cystathionine + H2O (R01290, EC 4.2.1.22). Catalysed by cystathionine beta-synthase: IMW88_00625.
  D-Ribose 5-phosphate => 5-Phospho-alpha-D-ribose 1-diphosphate. ATP + D-Ribose 5-phosphate <=> AMP + 5-Phospho-alpha-D-ribose 1-diphosphate (R01049, EC 2.7.6.1). Catalysed by ribose-phosphate pyrophosphokinase: IMW88_07400.
  3-Methyl-2-oxobutanoic acid => alpha-Isopropylmalate. alpha-Isopropylmalate + CoA <=> Acetyl-CoA + 3-Methyl-2-oxobutanoic acid + H2O (R01213, EC 2.3.3.13). Catalysed by 2-isopropylmalate synthase: IMW88_09360.
  alpha-Isopropylmalate => (2R,3S)-3-Isopropylmalate. (2R,3S)-3-Isopropylmalate <=> alpha-Isopropylmalate (R10170, EC 4.2.1.33). Catalysed by 3-isopropylmalate/(R)-2-methylmalate dehydratase large subunit: leuC; 3-isopropylmalate/(R)-2-methylmalate dehydratase small subunit: leuD.
  (2R,3S)-3-Isopropylmalate => 4-Methyl-2-oxopentanoate. (2R,3S)-3-Isopropylmalate + NAD+ <=> 4-Methyl-2-oxopentanoate + CO2 + NADH + H+ (R10052, EC 1.1.1.85). Catalysed by 3-isopropylmalate dehydrogenase: leuB.
  L-Aspartate <=> Oxaloacetate. L-Aspartate + 2-Oxoglutarate <=> Oxaloacetate + L-Glutamate (R00355, EC 2.6.1.1). Catalysed by aspartate aminotransferase: IMW88_07770, IMW88_09555.
  L-Aspartate => L-Asparagine. ATP + L-Aspartate + L-Glutamine + H2O <=> AMP + Diphosphate + L-Asparagine + L-Glutamate (R00578, EC 6.3.5.4). Catalysed by asparagine synthase (glutamine-hydrolysing): asnB (IMW88_03950), asnB (IMW88_09670).
  L-Glutamate => L-Glutamine. ATP + L-Glutamate + Ammonia <=> ADP + Orthophosphate + L-Glutamine (R00253, EC 6.3.1.2). Catalysed by glutamine synthetase: IMW88_09775.
  L-Glutamine => L-Glutamate. 2 L-Glutamate + NADP+ <=> L-Glutamine + 2-Oxoglutarate + NADPH + H+ (R00114, EC 1.4.1.13). Catalysed by glutamate synthase (NADPH) large chain: gltB (IMW88_04045); glutamate synthase (NADPH) small chain: IMW88_04040.
  L-Threonine <=> Glycine. L-Threonine <=> Glycine + Acetaldehyde (R00751, EC 4.1.2.48). Catalysed by threonine aldolase: IMW88_00770.
  Glycine <=> L-Serine. 5,10-Methylenetetrahydrofolate + Glycine + H2O <=> Tetrahydrofolate + L-Serine (R00945, EC 2.1.2.1). Catalysed by glycine hydroxymethyltransferase: IMW88_02935.
  L-Serine => Pyruvate. L-Serine <=> Pyruvate + Ammonia (R00220, EC 4.3.1.17, 4.3.1.19). Catalysed by L-serine dehydratase: IMW88_11955; threonine dehydratase: ilvA.
  (S)-1-Pyrroline-5-carboxylate => L-Proline. L-Proline + NAD+ <=> (S)-1-Pyrroline-5-carboxylate + NADH + H+ (R01248, EC 1.5.1.2). Catalysed by pyrroline-5-carboxylate reductase: proC.
  O-Acetyl-L-serine => S-Sulfo-L-cysteine. O-Acetyl-L-serine + Thiosulfate <=> S-Sulfo-L-cysteine + Acetate (R03132, EC 2.5.1.144). Catalysed by S-sulfo-L-cysteine synthase (O-acetyl-L-serine-dependent): cysM (IMW88_07505).
  L-Histidinol => L-Histidine. L-Histidinol + 2 NAD+ + H2O <=> L-Histidine + 2 NADH + 2 H+ (R01158, EC 1.1.1.23). Catalysed by histidinol dehydrogenase: hisD.
  L-Leucine <=> 4-Methyl-2-oxopentanoate. L-Leucine + 2-Oxoglutarate <=> 4-Methyl-2-oxopentanoate + L-Glutamate (R01090, EC 2.6.1.42). Catalysed by branched-chain amino acid aminotransferase: IMW88_07175, IMW88_07550.

Modules complete in this genome:
  Lysine biosynthesis, DAP aminotransferase pathway, aspartate => lysine (M00527)
  Tryptophan biosynthesis, chorismate => tryptophan (M00023)
  Histidine biosynthesis, PRPP => histidine (M00026)
  Citrate cycle, first carbon oxidation, oxaloacetate => 2-oxoglutarate (M00010)
  Glycolysis, core module involving three-carbon compounds (M00002)
  PRPP biosynthesis, ribose-5P => PRPP (M00005)
  Pentose phosphate pathway, non-oxidative phase, fructose-6P => ribose-5P (M00007)
  Leucine biosynthesis, 2-oxoisovalerate => 2-oxoisocaproate (M00432)
